Pathway: Biosynthesis of nucleotide sugars - Candidatus Pantoea carbekii
KEGG pathway hhs01250
Organism: Candidatus Pantoea carbekii (Prokaryotes > Bacteria > Enterobacteria > Pantoea)
The steps and any description are KEGG's general ones. This genome's genes are matched to them by orthology.
Class: Pathway map

## UDP-MurNAc biosynthesis, Fru-6P => UDP-MurNAc (module M00995, complete in this genome)
Step 1: D-Fructose 6-phosphate => D-Glucosamine 6-phosphate. L-Glutamine + D-Fructose 6-phosphate <=> L-Glutamate + D-Glucosamine 6-phosphate (R00768, EC 2.6.1.16). Catalysed by glutamine---fructose-6-phosphate transaminase (isomerizing): glmS (HHS_00380).
Step 2: D-Glucosamine 6-phosphate => alpha-D-Glucosamine 1-phosphate. alpha-D-Glucosamine 1-phosphate <=> D-Glucosamine 6-phosphate (R02060, EC 5.4.2.10). Catalysed by phosphoglucosamine mutase: glmM (HHS_03710).
Step 3: alpha-D-Glucosamine 1-phosphate => N-Acetyl-alpha-D-glucosamine 1-phosphate. Acetyl-CoA + alpha-D-Glucosamine 1-phosphate <=> CoA + N-Acetyl-alpha-D-glucosamine 1-phosphate (R05332, EC 2.3.1.157). Catalysed by bifunctional UDP-N-acetylglucosamine pyrophosphorylase / glucosamine-1-phosphate N-acetyltransferase: glmU (HHS_00390).
Step 4: N-Acetyl-alpha-D-glucosamine 1-phosphate => UDP-N-acetyl-alpha-D-glucosamine. UTP + N-Acetyl-alpha-D-glucosamine 1-phosphate <=> Diphosphate + UDP-N-acetyl-alpha-D-glucosamine (R00416, EC 2.7.7.23). Catalysed by bifunctional UDP-N-acetylglucosamine pyrophosphorylase / glucosamine-1-phosphate N-acetyltransferase: glmU.
Step 5: UDP-N-acetyl-alpha-D-glucosamine => UDP-N-acetyl-3-(1-carboxyvinyl)-D-glucosamine. Phosphoenolpyruvate + UDP-N-acetyl-alpha-D-glucosamine <=> UDP-N-acetyl-3-(1-carboxyvinyl)-D-glucosamine + Orthophosphate (R00660, EC 2.5.1.7). Catalysed by UDP-N-acetylglucosamine 1-carboxyvinyltransferase: HHS_03620.
Step 6: UDP-N-acetyl-3-(1-carboxyvinyl)-D-glucosamine => UDP-N-acetylmuramate. UDP-N-acetylmuramate + NAD+ <=> UDP-N-acetyl-3-(1-carboxyvinyl)-D-glucosamine + NADH + H+ (R03191, EC 1.3.1.98). Catalysed by UDP-N-acetylmuramate dehydrogenase: murB (HHS_00510). Alternatively: UDP-N-acetylmuramate + NADP+ <=> UDP-N-acetyl-3-(1-carboxyvinyl)-D-glucosamine + NADPH + H+ (R03192, EC 1.3.1.98). Catalysed by UDP-N-acetylmuramate dehydrogenase: murB.

## ADP-LDmanHep biosynthesis, sedoheptulose-7P => ADP-LDmanHep (module M00064, complete in this genome)
Step 1: Sedoheptulose 7-phosphate <=> D-glycero-beta-D-manno-Heptose 7-phosphate (R05645, EC 5.3.1.28). Catalysed by D-sedoheptulose 7-phosphate isomerase: gmhA (HHS_08150).
Step 2: D-glycero-beta-D-manno-Heptose 7-phosphate => D-glycero-beta-D-manno-Heptose 1,7-bisphosphate. ATP + D-glycero-beta-D-manno-Heptose 7-phosphate <=> ADP + D-glycero-beta-D-manno-Heptose 1,7-bisphosphate (R05646, EC 2.7.1.167). Catalysed by D-beta-D-heptose 7-phosphate kinase / D-beta-D-heptose 1-phosphate adenosyltransferase: rfaE (HHS_03060).
Step 3: D-glycero-beta-D-manno-Heptose 1,7-bisphosphate => D-glycero-beta-D-manno-Heptose 1-phosphate. D-glycero-beta-D-manno-Heptose 1,7-bisphosphate + H2O <=> D-glycero-beta-D-manno-Heptose 1-phosphate + Orthophosphate (R05647, EC 3.1.3.82). Catalysed by D-glycero-D-manno-heptose 1,7-bisphosphate phosphatase: HHS_04300.
Step 4: D-glycero-beta-D-manno-Heptose 1-phosphate => ADP-D-glycero-beta-D-manno-heptose. ATP + D-glycero-beta-D-manno-Heptose 1-phosphate <=> Diphosphate + ADP-D-glycero-beta-D-manno-heptose (R05644, EC 2.7.7.70). Catalysed by D-beta-D-heptose 7-phosphate kinase / D-beta-D-heptose 1-phosphate adenosyltransferase: rfaE.
Step 5: ADP-D-glycero-beta-D-manno-heptose <=> ADP-L-glycero-beta-D-manno-heptose (R05176, EC 5.1.3.20). Catalysed by ADP-L-glycero-D-manno-heptose 6-epimerase: hldD (HHS_00950).

## UDP-Glc biosynthesis, Glc => UDP-Glc (module M00549, complete in this genome)
Step 1: alpha-D-Glucose => alpha-D-Glucose 6-phosphate. ATP + alpha-D-Glucose <=> ADP + alpha-D-Glucose 6-phosphate (R01786, EC 2.7.1.2). Catalysed by glucokinase: glk (HHS_05290).
Step 2: alpha-D-Glucose 6-phosphate => D-Glucose 1-phosphate. D-Glucose 1-phosphate <=> alpha-D-Glucose 6-phosphate (R00959, EC 5.4.2.2). Catalysed by phosphoglucomutase: pgm (HHS_07590).
Step 3: D-Glucose 1-phosphate => UDP-glucose. UTP + D-Glucose 1-phosphate <=> Diphosphate + UDP-glucose (R00289, EC 2.7.7.9). Catalysed by UTP--glucose-1-phosphate uridylyltransferase: galU (HHS_06130).

## UDP-GlcA/GalA biosynthesis, UDP-Glc => UDP-GlcA => UDP-GalA (module M00999, complete in this genome)
Step 1: UDP-glucose => UDP-glucuronate. UDP-glucose + H2O + 2 NAD+ <=> UDP-glucuronate + 2 NADH + 2 H+ (R00286, EC 1.1.1.22). Catalysed by UDPglucose 6-dehydrogenase: udg (HHS_06140).
Step 2: UDP-glucuronate <=> UDP-D-galacturonate (R01385, EC 5.1.3.6). Catalysed by UDP-glucuronate 4-epimerase: rfbB (HHS_06150).

## CMP-KDO biosynthesis, ribulose-5P => CMP-KDO (module M00063, partly present)
Step 1: D-Ribulose 5-phosphate => D-Arabinose 5-phosphate. D-Arabinose 5-phosphate <=> D-Ribulose 5-phosphate (R01530, EC 5.3.1.13). Catalysed by arabinose-5-phosphate isomerase: kdsD (HHS_03550).
Step 2: D-Arabinose 5-phosphate => 3-Deoxy-D-manno-octulosonate 8-phosphate. 3-Deoxy-D-manno-octulosonate 8-phosphate + Orthophosphate <=> Phosphoenolpyruvate + D-Arabinose 5-phosphate + H2O (R03254, EC 2.5.1.55). Catalysed by 2-dehydro-3-deoxyphosphooctonate aldolase (KDO 8-P synthase): kdsA (HHS_05900).
Step 3: 3-Deoxy-D-manno-octulosonate 8-phosphate => 3-Deoxy-D-manno-octulosonate. Reaction R03350. No gene is listed for this step.
Step 4: 3-Deoxy-D-manno-octulosonate => CMP-3-deoxy-D-manno-octulosonate. CTP + 3-Deoxy-D-manno-octulosonate <=> Diphosphate + CMP-3-deoxy-D-manno-octulosonate (R03351, EC 2.7.7.38). Catalysed by 3-deoxy-manno-octulosonate cytidylyltransferase (CMP-KDO synthetase): kdsB (HHS_07140).

## GDP-DDmanHep biosynthesis, sedoheptulose-7P => GDP-DDmanHep (module M01028, partly present)
Step 1: Sedoheptulose 7-phosphate <=> D-glycero-alpha-D-manno-Heptose 7-phosphate (R09769, EC 5.3.1.28). Catalysed by D-sedoheptulose 7-phosphate isomerase: gmhA.
Step 2: D-glycero-alpha-D-manno-Heptose 7-phosphate => D-glycero-alpha-D-manno-Heptose 1,7-bisphosphate. Reaction R09770. No gene is listed for this step.
Step 3: D-glycero-alpha-D-manno-Heptose 1,7-bisphosphate => D-glycero-alpha-D-manno-Heptose 1-phosphate. D-glycero-alpha-D-manno-Heptose 1,7-bisphosphate + H2O <=> D-glycero-alpha-D-manno-Heptose 1-phosphate + Orthophosphate (R09771, EC 3.1.3.83). Catalysed by D-glycero-D-manno-heptose 1,7-bisphosphate phosphatase: HHS_04300.
Step 4: D-glycero-alpha-D-manno-Heptose 1-phosphate => GDP-D-glycero-alpha-D-manno-heptose. Reaction R09772. No gene is listed for this step.

## Further reactions
  alpha-D-Glucose 6-phosphate <=> D-Fructose 6-phosphate (R13199, EC 5.3.1.9). Catalysed by glucose-6-phosphate isomerase: pgi (HHS_01200).

## Modules complete in this genome
  ADP-LDmanHep biosynthesis, sedoheptulose-7P => ADP-LDmanHep (M00064)
  UDP-Glc biosynthesis, Glc => UDP-Glc (M00549)
  UDP-GlcNAc biosynthesis, prokaryotes, Fru-6P => UDP-GlcNAc (M00909)
  UDP-MurNAc biosynthesis, Fru-6P => UDP-MurNAc (M00995)
  UDP-GlcA/GalA biosynthesis, UDP-Glc => UDP-GlcA => UDP-GalA (M00999)
